Cardiolipin Biosynthesis CL(16:1(9Z)/16:0/16:1(9Z)/22:5(7Z,10Z,13Z,16Z,19Z)) (SMP0027498, PW028375)

Organism: Homo sapiens
Category: Metabolic

Description
Cardiolipin (CL) is an important component of the inner mitochondrial membrane where it constitutes about 20% of the total lipid composition. It is essential for the optimal function of numerous enzymes that are involved in mitochondrial energy metabolism. (Wikipedia) Cardiolipin biosynthesis occurs mainly in the mitochondria, but there also exists an alternative synthesis route for CDP-diacylglycerol that takes place in the endoplasmic reticulum. This second route may supplement this pathway. All membrane-localized enzymes are coloured dark green in the image. First, dihydroxyacetone phosphate (or glycerone phosphate) from glycolysis is used by the cytosolic enzyme glycerol-3-phosphate dehydrogenase [NAD(+)] to synthesize sn-glycerol 3-phosphate. Second, the mitochondrial outer membrane enzyme glycerol-3-phosphate acyltransferase esterifies an acyl-group to the sn-1 position of sn-glycerol 3-phosphate to form 1-acyl-sn-glycerol 3-phosphate (lysophosphatidic acid or LPA). Third, the enzyme 1-acyl-sn-glycerol-3-phosphate acyltransferase converts LPA into phosphatidic acid (PA or 1,2-diacyl-sn-glycerol 3-phosphate) by esterifying an acyl-group to the sn-2 position of the glycerol backbone. PA is then transferred to the inner mitochondrial membrane to continue cardiolipin synthesis. Fourth, magnesium-dependent phosphatidate cytidylyltransferase catalyzes the conversion of PA into CDP-diacylglycerol. Fifth, CDP-diacylglycerol--glycerol-3-phosphate 3-phosphatidyltransferase synthesizes phosphatidylglycerophosphate (PGP). Sixth, phosphatidylglycerophosphatase and protein-tyrosine phosphatase dephosphorylates PGP to form phosphatidylglycerol (PG). Last, cardiolipin synthase catalyzes the synthesis of cardiolipin by transferring a phosphatidyl group from a second CDP-diacylglycerol to PG. It requires a divalent metal cation cofactor.

Proteins
Phosphatidate cytidylyltransferase 2 (CDS2, O95674); Cardiolipin synthase (CRLS1, Q9UJA2); CDP-diacylglycerol--glycerol-3-phosphate 3-phosphatidyltransferase, mitochondrial (PGS1, Q32NB8); Glycerol-3-phosphate acyltransferase 1, mitochondrial (GPAM, Q9HCL2); Glycerol-3-phosphate dehydrogenase [NAD(+)], cytoplasmic (GPD1, P21695); Phosphatidylglycerophosphatase and protein-tyrosine phosphatase 1 (PTPMT1, Q8WUK0); 1-acyl-sn-glycerol-3-phosphate acyltransferase epsilon (AGPAT5, Q9NUQ2)

Metabolites
CDP-DG(16:1(9Z)/16:0); CDP-DG(16:1(9Z)/22:5(7Z,10Z,13Z,16Z,19Z)); CL(16:1(9Z)/16:0/16:1(9Z)/22:5(7Z,10Z,13Z,16Z,19Z)); Coenzyme A; Cytidine monophosphate; Cytidine triphosphate; Dihydroxyacetone phosphate; Glycerol 3-phosphate; Hydrogen Ion; LPA(16:1(9Z)/0:0); NAD; NADH; PA(16:1(9Z)/16:0); PG(16:1(9Z)/16:0); PGP(16:1(9Z)/16:0); Palmitoleyl-CoA; Palmityl-CoA; Phosphate; Pyrophosphate; Water

Reactions
1. NADH + Dihydroxyacetone phosphate + Hydrogen Ion => NAD + Glycerol 3-phosphate; catalyst: Glycerol-3-phosphate dehydrogenase [NAD(+)], cytoplasmic (GPD1)
2. Palmitoleyl-CoA + Glycerol 3-phosphate => Coenzyme A + LPA(16:1(9Z)/0:0); catalyst: Glycerol-3-phosphate acyltransferase 1, mitochondrial (GPAM)
3. LPA(16:1(9Z)/0:0) + Palmityl-CoA => Coenzyme A + PA(16:1(9Z)/16:0); catalyst: 1-acyl-sn-glycerol-3-phosphate acyltransferase epsilon (AGPAT5)
4. Cytidine triphosphate + PA(16:1(9Z)/16:0) => CDP-DG(16:1(9Z)/16:0) + Pyrophosphate; catalyst: Phosphatidate cytidylyltransferase 2 (CDS2); EC 2.7.7.41
5. CDP-DG(16:1(9Z)/16:0) + Glycerol 3-phosphate => Cytidine monophosphate + PGP(16:1(9Z)/16:0); catalyst: CDP-diacylglycerol--glycerol-3-phosphate 3-phosphatidyltransferase, mitochondrial (PGS1); EC 2.7.8.5
6. PGP(16:1(9Z)/16:0) + Water => PG(16:1(9Z)/16:0) + Phosphate; catalyst: Phosphatidylglycerophosphatase and protein-tyrosine phosphatase 1 (PTPMT1)
7. PG(16:1(9Z)/16:0) + CDP-DG(16:1(9Z)/22:5(7Z,10Z,13Z,16Z,19Z)) => Cytidine monophosphate + CL(16:1(9Z)/16:0/16:1(9Z)/22:5(7Z,10Z,13Z,16Z,19Z)); catalyst: Cardiolipin synthase (CRLS1)

Linked pathways
Glycolysis via Dihydroxyacetone phosphate

References
PMID 16678169, PMID 21173190, PMID 22409430, PMID 18238778, PMID 16460752, PMID 24549054, PMID 7772607, PMID 14702039, PMID 17974005